Pentose and glucuronate interconversions - Prochlorococcus marinus MIT 9313
KEGG pathway pmt00040
Organism: Prochlorococcus marinus MIT 9313 (Prokaryotes > Bacteria > Cyanobacteriota > Prochlorococcus)
Projected from a reference pathway through KEGG orthologs, so not all of it need apply to this organism.
Class: Metabolism > Carbohydrate metabolism

Reactions:
UDP-glucose <=> UDP-glucuronate. UDP-glucose + H2O + 2 NAD+ <=> UDP-glucuronate + 2 NADH + 2 H+ (R00286, EC 1.1.1.22). Catalysed by UDPglucose 6-dehydrogenase: PMT_1904.
D-Glucose 1-phosphate => UDP-glucose. UTP + D-Glucose 1-phosphate <=> Diphosphate + UDP-glucose (R00289, EC 2.7.7.9). Catalysed by UTP---glucose-1-phosphate uridylyltransferase: PMT_2012.
D-Ribulose 5-phosphate <=> D-Xylulose 5-phosphate (R01529, EC 5.1.3.1). Catalysed by ribulose-phosphate 3-epimerase: PMT_0569.
D-Ribulose <=> D-Ribulose 5-phosphate. ATP + D-Ribulose <=> ADP + D-Ribulose 5-phosphate (R01526, EC 2.7.1.47). Catalysed by D-ribulokinase: PMT_1671.
